A KEGG organism pathway
Organism: Sphingobium fuliginis ATCC 27551 (Prokaryotes > Bacteria > Alphaproteobacteria > Sphingobium)
The steps and any description are KEGG's general ones. This genome's genes are matched to them by orthology.
Only part of this genome's gene assignments is listed here.

Reactions:
2-Aminophenol => 2-Aminomuconate semialdehyde. 2-Aminophenol + Oxygen <=> 2-Aminomuconate semialdehyde (R05405, EC 1.13.11.74). Catalysed by 2-aminophenol/2-amino-5-chlorophenol 1,6-dioxygenase subunit beta: FIL70_13995.

Name of this pathway: Aminobenzoate degradation - Sphingobium fuliginis ATCC 27551
KEGG pathway sufl00627
Class: Metabolism > Xenobiotics biodegradation and metabolism
